Microbial metabolism in diverse environments - Helicobacter pylori 2018
KEGG pathway hpw01120
Organism: Helicobacter pylori 2018 (Prokaryotes > Bacteria > Campylobacterota > Helicobacter)
Derived from the reference map by orthology, which does not show that the pathway is active here.
Class: Pathway map

Pentose phosphate pathway, non-oxidative phase, fructose-6P => ribose-5P (module M00007, complete in this genome):
1) D-Fructose 6-phosphate + D-Glyceraldehyde 3-phosphate <=> D-Erythrose 4-phosphate + D-Xylulose 5-phosphate (R01067, EC 2.2.1.1). Catalysed by transketolase: tktA (hp2018_0365).
2) D-Erythrose 4-phosphate + D-Fructose 6-phosphate <=> Sedoheptulose 7-phosphate + D-Glyceraldehyde 3-phosphate. Sedoheptulose 7-phosphate + D-Glyceraldehyde 3-phosphate <=> D-Erythrose 4-phosphate + D-Fructose 6-phosphate (R08575, EC 2.2.1.2). Catalysed by transaldolase: tal (hp2018_1431).
3) Sedoheptulose 7-phosphate + D-Glyceraldehyde 3-phosphate <=> D-Ribose 5-phosphate + D-Xylulose 5-phosphate (R01641, EC 2.2.1.1). Catalysed by transketolase: tktA.
4) D-Xylulose 5-phosphate <=> D-Ribulose 5-phosphate. D-Ribulose 5-phosphate <=> D-Xylulose 5-phosphate (R01529, EC 5.1.3.1). Catalysed by ribulose-phosphate 3-epimerase: rpe (hp2018_1487).
5) D-Ribulose 5-phosphate <=> D-Ribose 5-phosphate. D-Ribose 5-phosphate <=> D-Ribulose 5-phosphate (R01056, EC 5.3.1.6). Catalysed by ribose 5-phosphate isomerase B: hp2018_0563.

Entner-Doudoroff pathway, glucose-6P => glyceraldehyde-3P + pyruvate (module M00008, complete in this genome):
1) beta-D-Glucose 6-phosphate <=> D-Glucono-1,5-lactone 6-phosphate. beta-D-Glucose 6-phosphate + NADP+ <=> D-Glucono-1,5-lactone 6-phosphate + NADPH + H+ (R02736, EC 1.1.1.363, 1.1.1.49). Catalysed by glucose-6-phosphate 1-dehydrogenase: hp2018_1056.
2) D-Glucono-1,5-lactone 6-phosphate <=> 6-Phospho-D-gluconate. D-Glucono-1,5-lactone 6-phosphate + H2O <=> 6-Phospho-D-gluconate (R02035, EC 3.1.1.31). Catalysed by 6-phosphogluconolactonase: hp2018_1057.
3) 6-Phospho-D-gluconate <=> 2-Dehydro-3-deoxy-6-phospho-D-gluconate. 6-Phospho-D-gluconate <=> 2-Dehydro-3-deoxy-6-phospho-D-gluconate + H2O (R02036, EC 4.2.1.12). Catalysed by phosphogluconate dehydratase: hp2018_1055.
4) 2-Dehydro-3-deoxy-6-phospho-D-gluconate <=> D-Glyceraldehyde 3-phosphate + Pyruvate (R05605, EC 4.1.2.14). Catalysed by 2-dehydro-3-deoxyphosphogluconate aldolase / (4S)-4-hydroxy-2-oxoglutarate aldolase: hp2018_1054.

Phosphate acetyltransferase-acetate kinase pathway, acetyl-CoA => acetate (module M00579, complete in this genome):
1) Acetyl-CoA <=> Acetyl phosphate. Acetyl-CoA + Orthophosphate <=> CoA + Acetyl phosphate (R00230, EC 2.3.1.8). Catalysed by phosphate acetyltransferase: hp2018_0889.
2) Acetyl phosphate <=> Acetate. ATP + Acetate <=> ADP + Acetyl phosphate (R00315, EC 2.7.2.1). Catalysed by acetate kinase: ackA (hp2018_0888).

Reductive pentose phosphate cycle (Calvin cycle) (module M00165, partly present):
1) CO2 + D-Ribulose 1,5-bisphosphate <=> 3-Phospho-D-glycerate. Reaction R00024. No gene is listed for this step.
2) 3-Phospho-D-glycerate <=> 3-Phospho-D-glyceroyl phosphate. ATP + 3-Phospho-D-glycerate <=> ADP + 3-Phospho-D-glyceroyl phosphate (R01512, EC 2.7.2.3). Catalysed by phosphoglycerate kinase: pgk (hp2018_1308).
3) 3-Phospho-D-glyceroyl phosphate <=> D-Glyceraldehyde 3-phosphate. D-Glyceraldehyde 3-phosphate + Orthophosphate + NAD+ <=> 3-Phospho-D-glyceroyl phosphate + NADH + H+ (R01061, EC 1.2.1.12). Catalysed by glyceraldehyde 3-phosphate dehydrogenase (phosphorylating): hp2018_0906, hp2018_1309.
4) D-Glyceraldehyde 3-phosphate <=> Glycerone phosphate (R01015, EC 5.3.1.1). Catalysed by triosephosphate isomerase (TIM): tpiA (hp2018_0201).
5) D-Glyceraldehyde 3-phosphate + Glycerone phosphate <=> D-Fructose 1,6-bisphosphate. D-Fructose 1,6-bisphosphate <=> Glycerone phosphate + D-Glyceraldehyde 3-phosphate (R01068, EC 4.1.2.13). Catalysed by fructose-bisphosphate aldolase, class II: hp2018_0183.
6) D-Fructose 1,6-bisphosphate <=> D-Fructose 6-phosphate. D-Fructose 1,6-bisphosphate + H2O <=> D-Fructose 6-phosphate + Orthophosphate (R00762, EC 3.1.3.11). Catalysed by fructose-1,6-bisphosphatase I: fbp (hp2018_1488).
7) D-Fructose 6-phosphate + D-Glyceraldehyde 3-phosphate <=> D-Erythrose 4-phosphate + D-Xylulose 5-phosphate. Reaction R01067 (tktA), as in step 1 of module M00007.
8) D-Erythrose 4-phosphate + Glycerone phosphate <=> Sedoheptulose 1,7-bisphosphate. Sedoheptulose 1,7-bisphosphate <=> Glycerone phosphate + D-Erythrose 4-phosphate (R01829, EC 4.1.2.13). Catalysed by fructose-bisphosphate aldolase, class II: hp2018_0183.
9) From the product of step 7: D-Erythrose 4-phosphate + D-Fructose 6-phosphate <=> Sedoheptulose 7-phosphate + D-Glyceraldehyde 3-phosphate. Reaction R08575 (tal), as in step 2 of module M00007.
10) From the product of step 8: Sedoheptulose 1,7-bisphosphate <=> Sedoheptulose 7-phosphate. Reaction R01845. No gene is listed for this step.
11) Sedoheptulose 7-phosphate + D-Glyceraldehyde 3-phosphate <=> D-Ribose 5-phosphate + D-Xylulose 5-phosphate. Reaction R01641 (tktA), as in step 3 of module M00007.
12) D-Ribose 5-phosphate <=> D-Ribulose 5-phosphate. Reaction R01056 (hp2018_0563), as in step 5 of module M00007.
13) From the product of step 11: D-Xylulose 5-phosphate <=> D-Ribulose 5-phosphate. Reaction R01529 (rpe), as in step 4 of module M00007.
14) D-Ribulose 5-phosphate <=> D-Ribulose 1,5-bisphosphate. Reaction R01523. No gene is listed for this step.

Pentose phosphate pathway (Pentose phosphate cycle) (module M00004, partly present):
1) beta-D-Glucose 6-phosphate <=> D-Glucono-1,5-lactone 6-phosphate. Reaction R02736 (hp2018_1056), as in step 1 of module M00008. Alternatively: beta-D-Glucose 6-phosphate + NAD+ <=> D-Glucono-1,5-lactone 6-phosphate + NADH + H+ (R10907, EC 1.1.1.363). Catalysed by glucose-6-phosphate 1-dehydrogenase: hp2018_1056.
2) D-Glucono-1,5-lactone 6-phosphate <=> 6-Phospho-D-gluconate. Reaction R02035 (hp2018_1057), as in step 2 of module M00008.
3) 6-Phospho-D-gluconate <=> D-Ribulose 5-phosphate. Reaction R01528 or R10221. No gene is listed for this step.
4) D-Ribulose 5-phosphate <=> D-Xylulose 5-phosphate. Reaction R01529 (rpe), as in step 4 of module M00007.
5) From the product of step 3: D-Ribulose 5-phosphate <=> D-Ribose 5-phosphate. Reaction R01056 (hp2018_0563), as in step 5 of module M00007.
6) D-Ribose 5-phosphate + D-Xylulose 5-phosphate <=> Sedoheptulose 7-phosphate + D-Glyceraldehyde 3-phosphate. Reaction R01641 (tktA), as in step 3 of module M00007.
7) Sedoheptulose 7-phosphate + D-Glyceraldehyde 3-phosphate <=> D-Erythrose 4-phosphate + D-Fructose 6-phosphate. Reaction R08575 (tal), as in step 2 of module M00007.
8) D-Erythrose 4-phosphate + D-Xylulose 5-phosphate <=> D-Fructose 6-phosphate + D-Glyceraldehyde 3-phosphate. Reaction R01067 (tktA), as in step 1 of module M00007.
9) D-Fructose 6-phosphate <=> alpha-D-Glucose 6-phosphate. alpha-D-Glucose 6-phosphate <=> D-Fructose 6-phosphate (R13199, EC 5.3.1.9). Catalysed by glucose-6-phosphate isomerase: pgi (hp2018_1124).
10) alpha-D-Glucose 6-phosphate <=> beta-D-Glucose 6-phosphate (R02739, EC 5.3.1.9). Catalysed by glucose-6-phosphate isomerase: pgi.

Reductive citrate cycle (Arnon-Buchanan cycle) (module M00173, partly present):
1) Acetyl-CoA <=> Pyruvate. 2 Reduced ferredoxin + Acetyl-CoA + CO2 + 2 H+ <=> 2 Oxidized ferredoxin + Pyruvate + CoA (R01196, EC 1.2.7.1, 1.2.7.11). Catalysed by pyruvate ferredoxin oxidoreductase alpha subunit: hp2018_1066; pyruvate ferredoxin oxidoreductase beta subunit: hp2018_1067; pyruvate ferredoxin oxidoreductase delta subunit: hp2018_1065; pyruvate ferredoxin oxidoreductase gamma subunit: hp2018_1064; 2-oxoglutarate/2-oxoacid ferredoxin oxidoreductase subunit alpha: oorA (hp2018_0579); 2-oxoglutarate/2-oxoacid ferredoxin oxidoreductase subunit beta: oorB (hp2018_0580).
2) Pyruvate <=> Phosphoenolpyruvate. ATP + Pyruvate + H2O <=> AMP + Phosphoenolpyruvate + Orthophosphate (R00199, EC 2.7.9.2). Catalysed by pyruvate, water dikinase: ppsA (hp2018_0129).
3) Phosphoenolpyruvate <=> Oxaloacetate. Reaction R00345. No gene is listed for this step.
4) Oxaloacetate <=> (S)-Malate. Reaction R00342. No gene is listed for this step.
5) (S)-Malate <=> Fumarate. (S)-Malate <=> Fumarate + H2O (R01082, EC 4.2.1.2). Catalysed by fumarate hydratase, class II: fumC (hp2018_1289).
6) Fumarate <=> Succinate. Quinone + Succinate <=> Hydroquinone + Fumarate (R02164, EC 1.3.5.1). Catalysed by succinate dehydrogenase flavoprotein subunit: hp2018_0199; succinate dehydrogenase iron-sulfur subunit: hp2018_0198; succinate dehydrogenase subunit C: frdC (hp2018_0200).
7) Succinate <=> Succinyl-CoA. Reaction R00405. No gene is listed for this step.
8) Succinyl-CoA <=> 2-Oxoglutarate. 2 Reduced ferredoxin + Succinyl-CoA + CO2 + 2 H+ <=> 2 Oxidized ferredoxin + 2-Oxoglutarate + CoA (R01197, EC 1.2.7.11, 1.2.7.3). Catalysed by 2-oxoglutarate/2-oxoacid ferredoxin oxidoreductase subunit alpha: oorA; 2-oxoglutarate/2-oxoacid ferredoxin oxidoreductase subunit beta: oorB; 2-oxoglutarate ferredoxin oxidoreductase subunit delta: oorD (hp2018_0578); 2-oxoglutarate ferredoxin oxidoreductase subunit gamma: oorC (hp2018_0581).
9) 2-Oxoglutarate <=> Isocitrate. Isocitrate + NADP+ <=> 2-Oxoglutarate + CO2 + NADPH + H+ (R00267, EC 1.1.1.42). Catalysed by isocitrate dehydrogenase: icd (hp2018_0031).
10) Isocitrate <=> cis-Aconitate. Isocitrate <=> cis-Aconitate + H2O (R01900, EC 4.2.1.3). Catalysed by aconitate hydratase 2 / 2-methylisocitrate dehydratase: hp2018_0763.
11) cis-Aconitate <=> Citrate. Citrate <=> cis-Aconitate + H2O (R01325, EC 4.2.1.3). Catalysed by aconitate hydratase 2 / 2-methylisocitrate dehydratase: hp2018_0763.
12) Citrate <=> (3S)-Citryl-CoA. Reaction R01322. No gene is listed for this step.
13) (3S)-Citryl-CoA <=> Oxaloacetate + Acetyl-CoA. Reaction R00354. No gene is listed for this step.

Further reactions:
Acetyl-CoA <=> Malonyl-CoA. ATP + Acetyl-CoA + HCO3- <=> ADP + Orthophosphate + Malonyl-CoA (R00742, EC 6.4.1.2). Catalysed by acetyl-CoA carboxylase, biotin carboxylase subunit: accC (hp2018_1041); acetyl-CoA carboxylase carboxyl transferase subunit alpha: accA (hp2018_0543); acetyl-CoA carboxylase carboxyl transferase subunit beta: accD (hp2018_0936); acetyl-CoA carboxylase biotin carboxyl carrier protein: accB (hp2018_1040).
Acetoacetyl-CoA <=> Acetyl-CoA. 2 Acetyl-CoA <=> CoA + Acetoacetyl-CoA (R00238, EC 2.3.1.9). Catalysed by acetyl-CoA C-acetyltransferase: hp2018_0685.
2-Hydroxymuconate <=> gamma-Oxalocrotonate (R03966, EC 5.3.2.6). Catalysed by 4-oxalocrotonate tautomerase: hp2018_0909.
2-Hydroxy-5-methyl-cis,cis-muconate <=> 2-Oxo-5-methyl-cis-muconate (R05389, EC 5.3.2.6). Catalysed by 4-oxalocrotonate tautomerase: hp2018_0909.
Oxaloacetate + Acetyl-CoA <=> Citrate. Citrate + CoA <=> Acetyl-CoA + H2O + Oxaloacetate (R00351, EC 2.3.3.1). Catalysed by citrate synthase: hp2018_0030.
Isocitrate <=> Oxalosuccinate. Isocitrate + NADP+ <=> Oxalosuccinate + NADPH + H+ (R01899, EC 1.1.1.42). Catalysed by isocitrate dehydrogenase: icd.
Oxalosuccinate <=> 2-Oxoglutarate. Oxalosuccinate <=> 2-Oxoglutarate + CO2 (R00268, EC 1.1.1.42). Catalysed by isocitrate dehydrogenase: icd.
2-Oxoglutarate <=> L-Glutamate. L-Glutamate + NADP+ + H2O <=> 2-Oxoglutarate + Ammonia + NADPH + H+ (R00248, EC 1.4.1.4). Catalysed by glutamate dehydrogenase (NADP+): gdhA (hp2018_1031).
Glycine <=> L-Serine. 5,10-Methylenetetrahydrofolate + Glycine + H2O <=> Tetrahydrofolate + L-Serine (R00945, EC 2.1.2.1). Catalysed by glycine hydroxymethyltransferase: glyA (hp2018_0192).
2-Phospho-D-glycerate <=> Phosphoenolpyruvate. 2-Phospho-D-glycerate <=> Phosphoenolpyruvate + H2O (R00658, EC 4.2.1.11). Catalysed by enolase 1/2/3: eno (hp2018_0162).
10-Formyltetrahydrofolate <=> 5,10-Methenyltetrahydrofolate. 5,10-Methenyltetrahydrofolate + H2O <=> 10-Formyltetrahydrofolate + H+ (R01655, EC 3.5.4.9). Catalysed by methylenetetrahydrofolate dehydrogenase (NADP+) / methenyltetrahydrofolate cyclohydrolase: folD (hp2018_0566).
5,10-Methenyltetrahydrofolate <=> 5,10-Methylenetetrahydrofolate. 5,10-Methylenetetrahydrofolate + NADP+ <=> 5,10-Methenyltetrahydrofolate + NADPH (R01220, EC 1.5.1.5). Catalysed by methylenetetrahydrofolate dehydrogenase (NADP+) / methenyltetrahydrofolate cyclohydrolase: folD.
L-Aspartate <=> 4-Phospho-L-aspartate. ATP + L-Aspartate <=> ADP + 4-Phospho-L-aspartate (R00480, EC 2.7.2.4). Catalysed by aspartate kinase: lysC (hp2018_1188).
4-Phospho-L-aspartate <=> L-Aspartate 4-semialdehyde. L-Aspartate 4-semialdehyde + Orthophosphate + NADP+ <=> 4-Phospho-L-aspartate + NADPH + H+ (R02291, EC 1.2.1.11). Catalysed by aspartate-semialdehyde dehydrogenase: hp2018_1151.
(Z)-But-2-ene-1,2,3-tricarboxylate <=> (2S,3R)-3-Hydroxybutane-1,2,3-tricarboxylate. (2S,3R)-3-Hydroxybutane-1,2,3-tricarboxylate <=> (Z)-But-2-ene-1,2,3-tricarboxylate + H2O (R04425, EC 4.2.1.99). Catalysed by aconitate hydratase 2 / 2-methylisocitrate dehydratase: hp2018_0763.
(S)-Malate <=> Oxaloacetate. (S)-Malate + Quinone <=> Oxaloacetate + Hydroquinone (R00361, EC 1.1.5.4). Catalysed by malate dehydrogenase (quinone): hp2018_0095.
Glycolate <=> Glyoxylate. Glycolate + Oxygen <=> Glyoxylate + Hydrogen peroxide (R00475, EC 1.1.3.15). Catalysed by glycolate dehydrogenase FAD-linked subunit: hp2018_0488.
Glycolate <=> Glyoxylate. Glycolate + Acceptor <=> Glyoxylate + Reduced acceptor (R00476, EC 1.1.99.14). Catalysed by glycolate dehydrogenase FAD-linked subunit: hp2018_0488.
L-Glutamate <=> L-Glutamyl-tRNA(Glu). tRNA(Glu) + L-Glutamate + ATP <=> L-Glutamyl-tRNA(Glu) + Diphosphate + AMP (R05578, EC 6.1.1.17). Catalysed by glutamyl-tRNA synthetase: gltX (hp2018_0460).
L-Glutamyl-tRNA(Glu) <=> (S)-4-Amino-5-oxopentanoate. L-Glutamyl-tRNA(Glu) + NADPH + H+ <=> (S)-4-Amino-5-oxopentanoate + tRNA(Glu) + NADP+ (R04109, EC 1.2.1.70). Catalysed by glutamyl-tRNA reductase: hemA (hp2018_0249).
(S)-4-Amino-5-oxopentanoate <=> 5-Aminolevulinate. 5-Aminolevulinate <=> (S)-4-Amino-5-oxopentanoate (R02272, EC 5.4.3.8). Catalysed by glutamate-1-semialdehyde 2,1-aminomutase: hp2018_0317.
5-Aminolevulinate <=> Porphobilinogen. 2 5-Aminolevulinate <=> Porphobilinogen + 2 H2O (R00036, EC 4.2.1.24). Catalysed by porphobilinogen synthase: hemB (hp2018_0171).
Porphobilinogen <=> Hydroxymethylbilane. 4 Porphobilinogen + H2O <=> Hydroxymethylbilane + 4 Ammonia (R00084, EC 2.5.1.61). Catalysed by hydroxymethylbilane synthase: hp2018_0247.
Hydroxymethylbilane <=> Uroporphyrinogen III. Hydroxymethylbilane <=> Uroporphyrinogen III + H2O (R03165, EC 4.2.1.75). Catalysed by uroporphyrinogen-III synthase: hemD (hp2018_1183).
3-Phospho-D-glycerate <=> 3-Phosphonooxypyruvate. 3-Phospho-D-glycerate + NAD+ <=> 3-Phosphonooxypyruvate + NADH + H+ (R01513, EC 1.1.1.95). Catalysed by D-3-phosphoglycerate dehydrogenase / 2-oxoglutarate reductase: serA (hp2018_1013).
D-Ribose 5-phosphate <=> 5-Phospho-alpha-D-ribose 1-diphosphate. ATP + D-Ribose 5-phosphate <=> AMP + 5-Phospho-alpha-D-ribose 1-diphosphate (R01049, EC 2.7.6.1). Catalysed by ribose-phosphate pyrophosphokinase: prsA (hp2018_0725).
L-Serine <=> O-Acetyl-L-serine. L-Serine + Acetyl-CoA <=> O-Acetyl-L-serine + CoA (R00586, EC 2.3.1.30). Catalysed by serine O-acetyltransferase: cysE (hp2018_1171).
Hydrogen sulfide + O-Acetyl-L-serine <=> Acetate + L-Cysteine. O-Acetyl-L-serine + Hydrogen sulfide <=> L-Cysteine + Acetate (R00897, EC 2.5.1.47). Catalysed by cysteine synthase: hp2018_0116.
L-Serine <=> 5,10-Methylenetetrahydromethanopterin. L-Serine + 5,6,7,8-Tetrahydromethanopterin <=> 5,10-Methylenetetrahydromethanopterin + Glycine + H2O (R09099, EC 2.1.2.1). Catalysed by glycine hydroxymethyltransferase: glyA.
2-Phospho-D-glycerate <=> 3-Phospho-D-glycerate (R01518, EC 5.4.2.12). Catalysed by 2,3-bisphosphoglycerate-independent phosphoglycerate mutase: pgm (hp2018_0958).
alpha-D-Glucose 6-phosphate <=> beta-D-Fructose 6-phosphate (R02740, EC 5.3.1.9). Catalysed by glucose-6-phosphate isomerase: pgi.
4-Hydroxybenzoate <=> Phenol. 4-Hydroxybenzoate <=> Phenol + CO2 (R01238, EC 4.1.1.61). Catalysed by flavin prenyltransferase: ubiX (hp2018_1412).
L-Aspartate 4-semialdehyde <=> (2S,4S)-4-Hydroxy-2,3,4,5-tetrahydrodipicolinate. L-Aspartate 4-semialdehyde + Pyruvate <=> (2S,4S)-4-Hydroxy-2,3,4,5-tetrahydrodipicolinate + H2O (R10147, EC 4.3.3.7). Catalysed by 4-hydroxy-tetrahydrodipicolinate synthase: dapA (hp2018_0440).
Urea <=> HCO3- + Ammonia. Urea + 2 H2O <=> HCO3- + 2 Ammonia (R13420, EC 3.5.1.5). Catalysed by urease subunit alpha: ureA (hp2018_0078); urease subunit gamma/beta: ureB (hp2018_0079).
Ammonia <=> L-Glutamine. ATP + L-Glutamate + Ammonia <=> ADP + Orthophosphate + L-Glutamine (R00253, EC 6.3.1.2). Catalysed by glutamine synthetase: hp2018_0493.
Acrylic acid <=> Acrylamide. Acrylic acid + Ammonia <=> Acrylamide + H2O (R05551, EC 3.5.1.4). Catalysed by amidase: amiE (hp2018_0304).
D-Glucose 1-phosphate <=> UDP-glucose. UTP + D-Glucose 1-phosphate <=> Diphosphate + UDP-glucose (R00289, EC 2.7.7.9). Catalysed by UTP--glucose-1-phosphate uridylyltransferase: galU (hp2018_0637).
O-Phospho-L-serine <=> L-Serine. O-Phospho-L-serine + H2O <=> L-Serine + Orthophosphate (R00582, EC 3.1.3.3). Catalysed by phosphoserine phosphatase: serB (hp2018_0643).
Ethanol <=> Acetaldehyde. Ethanol + NADP+ <=> Acetaldehyde + NADPH + H+ (R00746, EC 1.1.1.2). Catalysed by alcohol dehydrogenase (NADP+): hp2018_1059, hp2018_1476.
D-Fructose 1-phosphate <=> Glycerone phosphate. D-Fructose 1-phosphate <=> Glycerone phosphate + D-Glyceraldehyde (R02568, EC 4.1.2.13). Catalysed by fructose-bisphosphate aldolase, class II: hp2018_0183.
beta-D-Glucose <=> beta-D-Glucose 6-phosphate. ATP + beta-D-Glucose <=> ADP + beta-D-Glucose 6-phosphate (R01600, EC 2.7.1.2). Catalysed by glucokinase: hp2018_1058.
alpha-D-Glucose <=> alpha-D-Glucose 6-phosphate. ATP + alpha-D-Glucose <=> ADP + alpha-D-Glucose 6-phosphate (R01786, EC 2.7.1.2). Catalysed by glucokinase: hp2018_1058.
D-Glucose 1-phosphate <=> alpha-D-Glucose 6-phosphate (R00959, EC 5.4.2.2). Catalysed by phosphomannomutase / phosphoglucomutase: hp2018_1238.
L-Homoserine <=> O-Phospho-L-homoserine. ATP + L-Homoserine <=> ADP + O-Phospho-L-homoserine (R01771, EC 2.7.1.39). Catalysed by homoserine kinase: thrB (hp2018_0404).
O-Phospho-L-homoserine <=> L-Threonine. O-Phospho-L-homoserine + H2O <=> L-Threonine + Orthophosphate (R01466, EC 4.2.3.1). Catalysed by threonine synthase: thrC (hp2018_0106).
L-Homoserine <=> L-Aspartate 4-semialdehyde. L-Homoserine + NAD+ <=> L-Aspartate 4-semialdehyde + NADH + H+ (R01773, EC 1.1.1.3). Catalysed by homoserine dehydrogenase: metL (hp2018_0806).
L-Homoserine <=> L-Aspartate 4-semialdehyde. L-Homoserine + NADP+ <=> L-Aspartate 4-semialdehyde + NADPH + H+ (R01775, EC 1.1.1.3). Catalysed by homoserine dehydrogenase: metL.
Trimethylamine N-oxide <=> Trimethylamine. Trimethylamine + 2 Ferricytochrome c + H2O <=> Trimethylamine N-oxide + 2 Ferrocytochrome c + 2 H+ (R02560, EC 1.7.2.3). Catalysed by trimethylamine-N-oxide reductase (cytochrome c): hp2018_1003.
N-Succinyl-LL-2,6-diaminoheptanedioate <=> LL-2,6-Diaminoheptanedioate. N-Succinyl-LL-2,6-diaminoheptanedioate + H2O <=> Succinate + LL-2,6-Diaminoheptanedioate (R02734, EC 3.5.1.18). Catalysed by succinyl-diaminopimelate desuccinylase: dapE (hp2018_0220).
LL-2,6-Diaminoheptanedioate <=> meso-2,6-Diaminoheptanedioate (R02735, EC 5.1.1.7). Catalysed by diaminopimelate epimerase: dapF (hp2018_0552).
meso-2,6-Diaminoheptanedioate <=> L-Lysine. meso-2,6-Diaminoheptanedioate <=> L-Lysine + CO2 (R00451, EC 4.1.1.20). Catalysed by diaminopimelate decarboxylase: hp2018_0300.
L-Fuculose 1-phosphate <=> (S)-Lactaldehyde + Glycerone phosphate. L-Fuculose 1-phosphate <=> Glycerone phosphate + (S)-Lactaldehyde (R02262, EC 4.1.2.17). Catalysed by L-fuculose-phosphate aldolase: hp2018_01221.
D-Allose 6-phosphate <=> D-Allulose 6-phosphate (R09030, EC 5.3.1.6). Catalysed by ribose 5-phosphate isomerase B: hp2018_0563.
2,3,4,5-Tetrahydrodipicolinate <=> (2S,4S)-4-Hydroxy-2,3,4,5-tetrahydrodipicolinate. 2,3,4,5-Tetrahydrodipicolinate + NAD+ + H2O <=> (2S,4S)-4-Hydroxy-2,3,4,5-tetrahydrodipicolinate + NADH + H+ (R04198, EC 1.17.1.8). Catalysed by 4-hydroxy-tetrahydrodipicolinate reductase: dapB (hp2018_0489).
2,3,4,5-Tetrahydrodipicolinate <=> (2S,4S)-4-Hydroxy-2,3,4,5-tetrahydrodipicolinate. 2,3,4,5-Tetrahydrodipicolinate + NADP+ + H2O <=> (2S,4S)-4-Hydroxy-2,3,4,5-tetrahydrodipicolinate + NADPH + H+ (R04199, EC 1.17.1.8). Catalysed by 4-hydroxy-tetrahydrodipicolinate reductase: dapB.
2,3,4,5-Tetrahydrodipicolinate <=> N-Succinyl-2-L-amino-6-oxoheptanedioate. Succinyl-CoA + 2,3,4,5-Tetrahydrodipicolinate + H2O <=> CoA + N-Succinyl-2-L-amino-6-oxoheptanedioate (R04365, EC 2.3.1.117). Catalysed by 2,3,4,5-tetrahydropyridine-2,6-dicarboxylate N-succinyltransferase: hp2018_0615.
2-Phenylacetamide <=> Phenylacetic acid. 2-Phenylacetamide + H2O <=> Phenylacetic acid + Ammonia (R02540, EC 3.5.1.4). Catalysed by amidase: amiE.
Benzamide <=> Benzoate. Benzamide + H2O <=> Benzoate + Ammonia (R05590, EC 3.5.1.4). Catalysed by amidase: amiE.
2,4-Diamino-6-nitrotoluene <=> 2,4-Diamino-6-hydroxylaminotoluene (R08034, EC 1.2.7.1). Catalysed by pyruvate ferredoxin oxidoreductase alpha subunit: hp2018_1066; pyruvate ferredoxin oxidoreductase beta subunit: hp2018_1067; pyruvate ferredoxin oxidoreductase delta subunit: hp2018_1065; pyruvate ferredoxin oxidoreductase gamma subunit: hp2018_1064.

Modules complete in this genome:
Pentose phosphate pathway, non-oxidative phase, fructose-6P => ribose-5P (M00007)
Entner-Doudoroff pathway, glucose-6P => glyceraldehyde-3P + pyruvate (M00008)
Phosphate acetyltransferase-acetate kinase pathway, acetyl-CoA => acetate (M00579)
